Pseudomonas putida KT2440 SEED model (ModelSEED/ProjectNotebooks): Glycolysis / Gluconeogenesis
Organism: Pseudomonas putida KT2440
14 reactions and 20 genes.
The model file names no subsystems; reactions are grouped by the subsystem or pathway that their identifiers have in BiGG, VMH, KEGG or MetaCyc, so a group may be only a fragment of its pathway.

reaction | equation | compartment | EC | gene rule | PMID
2-Phospho-D-glycerate hydro-lyase | 2-Phospho-D-glycerate <=> H2O + Phosphoenolpyruvate | cytosol | 4.2.1.11 | peg.1599 | -
ATP:pyruvate O2-phosphotransferase | ADP + Phosphoenolpyruvate => ATP + Pyruvate | cytosol | 2.7.1.40 | (peg.1351) or (peg.4247) | -
D-Glyceraldehyde-3-phosphate:NAD+ oxidoreductase(phosphorylating) | NAD + Phosphate + Glyceraldehyde3-phosphate <=> NADH + 1,3-Bisphospho-D-glycerate | cytosol | 1.2.1.12 | peg.1000 | -
ATP:3-phospho-D-glycerate 1-phosphotransferase | ATP + H+ + 3-Phosphoglycerate <=> ADP + 1,3-Bisphospho-D-glycerate | cytosol | 2.7.2.3 | peg.4896 | -
2-Phospho-D-glycerate 2,3-phosphomutase | 2-Phospho-D-glycerate <=> 3-Phosphoglycerate | cytosol | 5.4.2.1 | peg.4987 | -
D-Glyceraldehyde-3-phosphate ketol-isomerase | Glyceraldehyde3-phosphate <=> Glycerone-phosphate | cytosol | 5.3.1.1 | peg.4653 | -
alpha-D-Glucose 1-phosphate 1,6-phosphomutase | Glucose-1-phosphate <=> D-glucose-6-phosphate | cytosol | 5.4.2.2 | peg.1763 | -
alpha-D-Glucose 6-phosphate ketol-isomerase | D-glucose-6-phosphate <=> beta-D-Glucose 6-phosphate | cytosol | 5.1.3.15 | peg.1793 | -
Acetate:CoA ligase (AMP-forming) | ATP + CoA + Acetate + H+ <=> PPi + AMP + Acetyl-CoA | cytosol | 6.2.1.1 | (peg.4428) or (peg.4641) | -
acetyl-CoA:enzyme N6-(dihydrolipoyl)lysine S-acetyltransferase | Acetyl-CoA + Dihydrolipoamide <=> CoA + S-Acetyldihydrolipoamide | cytosol | 2.3.1.12 | peg.335 | -
Ethanol:NAD+ oxidoreductase | NADH + H+ + Acetaldehyde => NAD + Ethanol | cytosol | 1.1.1.1 | peg.3799 | -
alcohol dehydrogenase, forward rxn (ethanol -> acetaldehyde) | Pyrroloquinoline-quinone + Ethanol => Acetaldehyde + PQQH2 | cytosol | 1.1.99.8 | peg.2648 | -
Acetaldehyde:NAD+ oxidoreductase | H2O + NAD + Acetaldehyde => NADH + Acetate + 2 H+ | cytosol | 1.2.1.3 | (peg.538) or (peg.2654) or (peg.2563) or (peg.2668) or (peg.3431) or (peg.5189) | -
Acetaldehyde:NAD+ oxidoreductase | H2O + NAD + Acetaldehyde => NADH + Acetate + 2 H+ | cytosol | 1.2.1.3 | (peg.538) or (peg.2654) or (peg.2563) or (peg.2668) or (peg.3431) or (peg.5189) | -

Genes: peg.4428, peg.4641, peg.1599, peg.1000, peg.335, peg.4896, peg.4987, peg.1351, peg.4247, peg.4653, peg.1763, peg.1793, peg.3799, peg.2648, peg.538, peg.2654, peg.2563, peg.2668, peg.3431, peg.5189